Streptomycin biosynthesis in Levilactobacillus brevis
Subsystem of Lactobacillus brevis strain EF (Tjmoutinho/Lactobacillus), a genome-scale metabolic model of Levilactobacillus brevis. It holds 7 reactions and 9 genes.
The model file names no subsystems; reactions are grouped by the subsystem or pathway that their identifiers have in BiGG, VMH, KEGG or MetaCyc, so a group may be only a fragment of its pathway.

1. dTTP:alpha-D-glucose-1-phosphate thymidylyltransferase (rxn01675_c), EC 2.7.7.24
   Glucose-1-phosphate + TTP ⇌ PPi + dTDPglucose  (cytosol)
   Genes: 1580__SBML_DOTpSBML_DOT__peg_._918

2. dTDPglucose 4,6-hydro-lyase (rxn01997_c), EC 4.2.1.46
   dTDPglucose → H2O + dTDP-4-oxo-6-deoxy-D-glucose  (cytosol)
   Genes: 1580__SBML_DOTpSBML_DOT__peg_._929 or 1580__SBML_DOTpSBML_DOT__peg_._932

3. dTDP-4-dehydro-6-deoxy-D-glucose 3,5-epimerase (rxn02000_c), EC 5.1.3.13
   dTDP-4-oxo-6-deoxy-D-glucose ⇌ dTDP-4-oxo-L-rhamnose  (cytosol)
   Genes: 1580__SBML_DOTpSBML_DOT__peg_._928

4. dTDP-6-deoxy-L-mannose:NADP+ 4-oxidoreductase (rxn02003_c), EC 1.1.1.133
   NADP + dTDP-rhamnose ⇌ NADPH + H+ + dTDP-4-oxo-L-rhamnose  (cytosol)
   Genes: 1580__SBML_DOTpSBML_DOT__peg_._930 or 1580__SBML_DOTpSBML_DOT__peg_._930

5. 1D-myo-Inositol 3-phosphate phosphohydrolase (rxn00883_c), EC 3.1.3.25
   H2O + Inositol 3-phosphate → Phosphate + L-Inositol  (cytosol)
   Genes: 1580__SBML_DOTpSBML_DOT__peg_._1218

6. ATP:streptomycin 6-phosphotransferase (rxn01593_c), EC 2.7.1.72
   ATP + Streptomycin ⇌ ADP + Streptomycin 6-phosphate  (cytosol)
   Genes: 1580__SBML_DOTpSBML_DOT__peg_._1033 or 1580__SBML_DOTpSBML_DOT__peg_._859

7. ATP:D-glucose 6-phosphotransferase (rxn00216_c), EC 2.7.1.1, 2.7.1.2
   ATP + D-Glucose ⇌ ADP + H+ + D-glucose-6-phosphate  (cytosol)
   Genes: 1580__SBML_DOTpSBML_DOT__peg_._1921

Genes: 1580__SBML_DOTpSBML_DOT__peg_._928, 1580__SBML_DOTpSBML_DOT__peg_._929, 1580__SBML_DOTpSBML_DOT__peg_._932, 1580__SBML_DOTpSBML_DOT__peg_._918, 1580__SBML_DOTpSBML_DOT__peg_._1218, 1580__SBML_DOTpSBML_DOT__peg_._1033, 1580__SBML_DOTpSBML_DOT__peg_._859, 1580__SBML_DOTpSBML_DOT__peg_._1921, 1580__SBML_DOTpSBML_DOT__peg_._930